One subsystem of GCF_027695885.1 (pascalaldo/bigg_models_data), a genome-scale metabolic model of an organism or community that the file does not name: 3 reactions and 4 genes.
The model file names no subsystems; reactions are grouped by the subsystem or pathway that their identifiers have in BiGG, VMH, KEGG or MetaCyc, so a group may be only a fragment of its pathway.

- Phosphonoacetaldehyde + H2O + H+ + NAD+ -> NADH + Phosphonoacetate in the cytosol. PHHL2, encoded by CLOINNGCF_027695885_21705.
- H2O + Phosphonoacetate <-> Acetate + 3 H+ + Phosphate in the cytosol. PHHL, no gene assigned.
- H2O + NAD+ + Phosphonate <-> 3 H+ + NADH + Phosphate in the cytosol. PHNO, encoded by CLOINNGCF_027695885_10725 or CLOINNGCF_027695885_10730 or CLOINNGCF_027695885_10740.

Genes: CLOINNGCF_027695885_21705, CLOINNGCF_027695885_10725, CLOINNGCF_027695885_10730, CLOINNGCF_027695885_10740

Subsystem: Phosphonate and phosphate metabolism